Peptidoglycan biosynthesis in Methylophaga frappieri
Subsystem of KBase model GCF_000260965.1, a genome-scale metabolic model of Methylophaga frappieri. It holds 7 reactions and 4 genes.
The model file names no subsystems; reactions are grouped by the subsystem or pathway that their identifiers have in BiGG, VMH, KEGG or MetaCyc, so a group may be only a fragment of its pathway.

- H2O + Bactoprenyl diphosphate -> Phosphate + 2 H+ + Undecaprenylphosphate in the cytosol. Undecaprenyl-diphosphate phosphohydrolase (EC 3.6.1.27), encoded by Q7C_RS07710.
- Undecaprenylphosphate + UDPMurAc(oyl-L-Ala-D-gamma-Glu-L-Lys-D-Ala-D-Ala) <-> UMP + MurAc(oyl-L-Ala-D-gamma-Glu-L-Lys-D-Ala-D-Ala)-diphospho- undecaprenol in the cytosol. UDPMurAc(oyl-L-Ala-D-gamma-Glu-L-Lys-D-Ala-D-Ala):undecaprenyl-phosphate phospho-N-acetylmuramoyl-pentapeptide-transferase (EC 2.7.8.13), encoded by Q7C_RS04235.
- Undecaprenylphosphate + UDP-N-acetylmuramoyl-L-alanyl-D-glutamyl-6-carboxy-L-lysyl-D-alanyl- D-alanine <-> UMP + Undecaprenyl-diphospho-N-acetylmuramoyl-L-alanyl-D-glutamyl-meso-2-6-diaminopimeloyl-D-alanyl-D-alanine in the cytosol. UDP-N-acetylmuramoyl-L-alanyl-gamma-D-glutamyl-meso-2,6-diaminopimeloyl-D-alanyl-D-alanine:undecaprenyl-phosphate phospho-N-acetylmuramoyl-pentapeptide-transferase (EC 2.7.8.13), encoded by Q7C_RS04235.
- UDP-N-acetylglucosamine + Undecaprenyl-diphospho-N-acetylmuramoyl-L-alanyl-D-glutamyl-meso-2-6-diaminopimeloyl-D-alanyl-D-alanine <-> UDP + Undecaprenyl-diphospho-N-acetylmuramoyl--N-acetylglucosamine-L-ala-D-glu-meso-2-6-diaminopimeloyl-D-ala-D-ala in the cytosol. UDP-N-acetyl-D-glucosamine:undecaprenyl-diphospho-N-acetylmuramoyl-L-alanyl-gamma-D-glutamyl-meso-2,6-diaminopimeloyl-D-alanyl-D-alanine 4-beta-N-acetylglucosaminlytransferase (EC 2.4.1.227), encoded by Q7C_RS04220.
- ATP + NH3 + Undecaprenyl-diphospho-N-acetylmuramoyl--N-acetylglucosamine-L-ala-D-glu-meso-2-6-diaminopimeloyl-D-ala-D-ala -> ADP + Phosphate + H+ + Undecaprenyl-diphospho-N-acetylmuramoyl-(N-acetylglucosamine)-L-alanyl-D-glutaminyl-meso-2,6-diaminopimeloyl-D-alanyl-D-alanine in the cytosol. Undecaprenyl-diphospho-N-acetylmuramoyl-(N-acetylglucosamine)- (EC 6.3.1.2), encoded by Q7C_RS02830.
- UDP-N-acetylglucosamine + MurAc(oyl-L-Ala-D-gamma-Glu-L-Lys-D-Ala-D-Ala)-diphospho- undecaprenol <-> UDP + Undecaprenyl-diphospho-N-acetylmuramoyl-(N-acetylglucosamine)-L-alanyl-gamma-D-glutamyl-L-lysyl-D-alanyl-D-alanine in the cytosol. UDP-N-acetyl-D-glucosamine:N-acetyl-alpha-D-muramyl(oyl-L-Ala-gamma-D-Glu-L-Lys-D-Ala-D-Ala)-diphosphoundecaprenol 4-beta-N-acetylglucosaminlytransferase (EC 2.4.1.227), encoded by Q7C_RS04220.
- ATP + NH3 + Undecaprenyl-diphospho-N-acetylmuramoyl-(N-acetylglucosamine)-L-alanyl-gamma-D-glutamyl-L-lysyl-D-alanyl-D-alanine -> ADP + Phosphate + H+ + Undecaprenyl-diphospho-N-acetylmuramoyl-(N-acetylglucosamine)-L-alanyl-D-isoglutaminyl-L-lysyl-D-alanyl-D-alanine in the cytosol. Undecaprenyl-diphospho-N-acetylmuramoyl-(N-acetylglucosamine)-L-alanyl-gamma-D-glutamyl-L-lysyl-D-alanyl-D-alanine:ammonia ligase (ADP-forming) (EC 6.3.5.-), encoded by Q7C_RS02830.

Genes: Q7C_RS04220, Q7C_RS04235, Q7C_RS02830, Q7C_RS07710